One subsystem of AGORA2 Streptococcus agalactiae str Gottschalk 13227, a genome-scale metabolic model of Streptococcus agalactiae str Gottschalk 13227, version 2.01: 4 reactions and 1 gene.

reaction | equation | compartment | EC | gene rule | PMID
GD1b synthase | CMP-N-acetyl-beta-neuraminate(2-) + ganglioside GM1 ⇌ CMP + GD1b + proton | cytosol | - | SAG0210_RS112735 | -
GD2 synthase | N-Acetyl-D-galactosaminyl-1,4-beta-N-acetylneuraminyl-2,3-alpha-D- galactosyl-1,4-beta-D-glucosylceramide + CMP-N-acetyl-beta-neuraminate(2-) ⇌ CMP + GD2 + proton | cytosol | - | SAG0210_RS112735 | -
GQ1 synthase | CMP-N-acetyl-beta-neuraminate(2-) + GT1a ⇌ CMP + GQ1 + proton | cytosol | - | SAG0210_RS112735 | -
GT1b synthase | CMP-N-acetyl-beta-neuraminate(2-) + N-acetylneuraminosyl-D-galactosyl-N-acetyl-D-galactosaminyl-(N-acetylneuraminosyl)-D-galactosyl-D-glucosylceramide dianion ⇌ CMP + GT1b + proton | cytosol | - | SAG0210_RS112735 | -

Subsystem: O-glycan degradation